Phenylpropanoid biosynthesis in Escherichia coli IAI1
Subsystem of AGORA2 Escherichia coli IAI1, a genome-scale metabolic model of Escherichia coli IAI1, version 2.01. It holds 4 reactions and 2 genes.

1. Coniferyl aldehyde:NADP oxidoreductase
   Coniferaldehyde + H2O + NADP+ <=> Ferulate + 2 H+ + NADPH  (cytosol)
   Genes: WP_000173200.1 or ECIAI1_RS06275

2. Coniferyl aldehyde:NAD oxidoreductase
   Coniferaldehyde + H2O + NAD+ <=> Ferulate + 2 H+ + NADH  (cytosol)
   Genes: ECIAI1_RS06275 or WP_000173200.1

3. sinapoyl aldehyde:NADP oxidoreductase
   H2O + NADP+ + Sinapaldehyde <=> 2 H+ + NADPH + Sinapate  (cytosol)
   Genes: ECIAI1_RS06275 or WP_000173200.1

4. sinapoyl aldehyde:NAD oxidoreductase
   H2O + NAD+ + Sinapaldehyde <=> 2 H+ + NADH + Sinapate  (cytosol)
   Genes: ECIAI1_RS06275 or WP_000173200.1

Genes: WP_000173200.1, ECIAI1_RS06275